A KEGG organism pathway
Organism: Acidovorax carolinensis P3 (Prokaryotes > Bacteria > Betaproteobacteria > Acidovorax)
Derived from the reference map by orthology, which does not show that the pathway is active here.

## Reaction sequence 1 (genes listed for only part of it)
Step 1: L-Leucine <=> 4-Methyl-2-oxopentanoate. Reaction R01090. No gene is listed for this step.
Step 2: 4-Methyl-2-oxopentanoate + Enzyme N6-(lipoyl)lysine => [Dihydrolipoyllysine-residue (2-methylpropanoyl)transferase] S-(3-methylbutanoyl)dihydrolipoyllysine. Reaction R07601 then R07602. No gene is listed for this step.
Step 3: [Dihydrolipoyllysine-residue (2-methylpropanoyl)transferase] S-(3-methylbutanoyl)dihydrolipoyllysine => 3-Methylbutanoyl-CoA + Enzyme N6-(dihydrolipoyl)lysine. Reaction R04097. No gene is listed for this step.
Step 4: Enzyme N6-(dihydrolipoyl)lysine => Enzyme N6-(lipoyl)lysine. Enzyme N6-(dihydrolipoyl)lysine + NAD+ <=> Enzyme N6-(lipoyl)lysine + NADH + H+ (R07618, EC 1.8.1.4). Catalysed by dihydrolipoyl dehydrogenase: CBP35_10110.
Step 5: From the product of step 3: 3-Methylbutanoyl-CoA => 3-Methylcrotonyl-CoA. 3-Methylbutanoyl-CoA + FAD <=> 3-Methylcrotonyl-CoA + FADH2 (R04095, EC 1.3.8.4, 1.3.8.7). Catalysed by acyl-CoA dehydrogenase: CBP35_00690, CBP35_01850, CBP35_02220, CBP35_09315, CBP35_18295, CBP35_18570; isovaleryl-CoA dehydrogenase: CBP35_02615.
Step 6: 3-Methylcrotonyl-CoA => 3-Methylglutaconyl-CoA. ATP + 3-Methylcrotonyl-CoA + HCO3- <=> ADP + Orthophosphate + 3-Methylglutaconyl-CoA (R04138, EC 6.4.1.4). Catalysed by 3-methylcrotonyl-CoA carboxylase beta subunit: CBP35_02680.
Step 7: 3-Methylglutaconyl-CoA <=> (S)-3-Hydroxy-3-methylglutaryl-CoA. (S)-3-Hydroxy-3-methylglutaryl-CoA <=> 3-Methylglutaconyl-CoA + H2O (R02085, EC 4.2.1.18). Catalysed by methylglutaconyl-CoA hydratase: CBP35_02685, CBP35_09320.
Step 8: (S)-3-Hydroxy-3-methylglutaryl-CoA => Acetoacetate. (S)-3-Hydroxy-3-methylglutaryl-CoA <=> Acetyl-CoA + Acetoacetate (R01360, EC 4.1.3.4). Catalysed by hydroxymethylglutaryl-CoA lyase: CBP35_02725, CBP35_05510, CBP35_09325.

## Further reactions
  Propanoyl-CoA => (S)-Methylmalonyl-CoA. ATP + Propanoyl-CoA + HCO3- <=> ADP + Orthophosphate + (S)-Methylmalonyl-CoA (R01859, EC 6.4.1.3). Catalysed by propionyl-CoA carboxylase beta subunit: CBP35_09520.
  (R)-Methylmalonyl-CoA <=> Succinyl-CoA (R00833, EC 5.4.99.2). Catalysed by methylmalonyl-CoA mutase: CBP35_09530.
  (S)-2-Methylbutanoyl-CoA => 2-Methylbut-2-enoyl-CoA. (S)-2-Methylbutanoyl-CoA + Acceptor <=> 2-Methylbut-2-enoyl-CoA + Reduced acceptor (R03172, EC 1.3.8.1, 1.3.8.7). Catalysed by butyryl-CoA dehydrogenase: CBP35_02640; acyl-CoA dehydrogenase: CBP35_00690, CBP35_01850, CBP35_02220, CBP35_09315, CBP35_18295, CBP35_18570.
  2-Methylbut-2-enoyl-CoA => (2S,3S)-3-Hydroxy-2-methylbutanoyl-CoA. (2S,3S)-3-Hydroxy-2-methylbutanoyl-CoA <=> 2-Methylbut-2-enoyl-CoA + H2O (R04204, EC 4.2.1.17). Catalysed by enoyl-CoA hydratase: CBP35_14890.
  2-Methylacetoacetyl-CoA => Propanoyl-CoA + Acetyl-CoA. Propanoyl-CoA + Acetyl-CoA <=> CoA + 2-Methylacetoacetyl-CoA (R00927, EC 2.3.1.16). Catalysed by acetyl-CoA acyltransferase: CBP35_07360, CBP35_15800, CBP35_18225.
  Acetyl-CoA <=> Acetoacetyl-CoA. 2 Acetyl-CoA <=> CoA + Acetoacetyl-CoA (R00238, EC 2.3.1.16, 2.3.1.9). Catalysed by acetyl-CoA C-acetyltransferase: CBP35_07360, CBP35_02630, CBP35_06465, CBP35_08280, CBP35_09630, CBP35_18325, CBP35_18805; acetyl-CoA acyltransferase: CBP35_07360, CBP35_15800, CBP35_18225.
  2-Methylpropanoyl-CoA => 2-Methylprop-2-enoyl-CoA. 2-Methylpropanoyl-CoA + Acceptor <=> 2-Methylprop-2-enoyl-CoA + Reduced acceptor (R02661, EC 1.3.8.1, 1.3.8.7). Catalysed by butyryl-CoA dehydrogenase: CBP35_02640; acyl-CoA dehydrogenase: CBP35_00690, CBP35_01850, CBP35_02220, CBP35_09315, CBP35_18295, CBP35_18570.
  2-Methylprop-2-enoyl-CoA => (S)-3-Hydroxyisobutyryl-CoA. 2-Methylprop-2-enoyl-CoA + H2O <=> (S)-3-Hydroxyisobutyryl-CoA (R04224, EC 4.2.1.17). Catalysed by enoyl-CoA hydratase: CBP35_14890.
  (S)-3-Hydroxyisobutyrate <=> (S)-Methylmalonate semialdehyde. (S)-3-Hydroxyisobutyrate + NAD+ <=> (S)-Methylmalonate semialdehyde + NADH + H+ (R05066, EC 1.1.1.31). Catalysed by 3-hydroxyisobutyrate dehydrogenase: CBP35_00530.
  (S)-Methylmalonate semialdehyde => Methylmalonate. (S)-Methylmalonate semialdehyde + NAD+ + H2O <=> Methylmalonate + NADH + H+ (R03869, EC 1.2.1.3). Catalysed by aldehyde dehydrogenase (NAD+): CBP35_06295.
  Methylmalonate => (R)-Methylmalonyl-CoA. Methylmalonate + CoA + ATP <=> (R)-Methylmalonyl-CoA + AMP + Diphosphate (R03383, EC 6.2.1.-). Catalysed by malonyl-CoA/methylmalonyl-CoA synthetase: CBP35_10765.
  3-Methylcrotonyl-CoA <=> 3-Hydroxyisovaleryl-CoA. 3-Hydroxyisovaleryl-CoA <=> 3-Methylcrotonyl-CoA + H2O (R04137, EC 4.2.1.17). Catalysed by enoyl-CoA hydratase: CBP35_14890.
  Acetoacetate <=> Acetoacetyl-CoA. Succinyl-CoA + Acetoacetate <=> Succinate + Acetoacetyl-CoA (R00410, EC 2.8.3.5). Catalysed by 3-oxoacid CoA-transferase subunit A: CBP35_08405; 3-oxoacid CoA-transferase subunit B: CBP35_08410.
  Acetoacetate => Acetoacetyl-CoA. ATP + Acetoacetate + CoA <=> AMP + Diphosphate + Acetoacetyl-CoA (R01357, EC 6.2.1.16). Catalysed by acetoacetyl-CoA synthetase: CBP35_18595.
  2-Methyl-3-oxopropanoate => Propanoyl-CoA. 2-Methyl-3-oxopropanoate + CoA + NAD+ <=> Propanoyl-CoA + CO2 + NADH + H+ (R00922, EC 1.2.1.27). Catalysed by malonate-semialdehyde dehydrogenase (acetylating) / methylmalonate-semialdehyde dehydrogenase: CBP35_05890.
  L-3-Aminoisobutanoate <=> (S)-Methylmalonate semialdehyde. L-Alanine + (S)-Methylmalonate semialdehyde <=> Pyruvate + L-3-Aminoisobutanoate (R04187, EC 2.6.1.18). Catalysed by beta-alanine--pyruvate transaminase: CBP35_00635.

Name of this pathway: Valine, leucine and isoleucine degradation - Acidovorax carolinensis P3
KEGG pathway acis00280
Class: Metabolism > Amino acid metabolism
